Peroxisome - Geobacter sulfurreducens KN400
KEGG pathway gsk04146
Organism: Geobacter sulfurreducens KN400 (Prokaryotes > Bacteria > Thermodesulfobacteriota > Geobacter)
Derived from the reference map by orthology, which does not show that the pathway is active here.
Class: Cellular Processes > Transport and catabolism

Genes:
- KN400_1700: acyl-(acyl carrier protein) ligase, acyl carrier, [acyl-]glycerolphosphate acyltransferase fusion protein [K01897; EC 6.2.1.3]
- nudC (KN400_1022): NADH pyrophosphatase [K03426; EC 3.6.1.22]
- icd (KN400_1492): isocitrate dehydrogenase, NADP-dependent [K00031; EC 1.1.1.42]
- KN400_2748: catalase [K03781; EC 1.11.1.6]
- sodA (KN400_1135): superoxide dismutase, iron/manganese-containing [K04564; EC 1.15.1.1]
